Cardiolipin Biosynthesis CL(18:0/18:1(9Z)/22:5(7Z,10Z,13Z,16Z,19Z)/18:1(9Z)) (SMP0028197, PW029074)

Organism: Homo sapiens
Category: Metabolite Pathway / Metabolic

Reactions
1. NADH + Dihydroxyacetone phosphate + Hydrogen Ion => NAD + Glycerol 3-phosphate; enzyme: Glycerol-3-phosphate dehydrogenase [NAD(+)], cytoplasmic (GPD1)
2. Stearoyl-CoA + Glycerol 3-phosphate => Coenzyme A + LPA(18:0/0:0); enzyme: Glycerol-3-phosphate acyltransferase 1, mitochondrial (GPAM)
3. LPA(18:0/0:0) + Oleoyl-CoA => Coenzyme A + PA(18:0/18:1(9Z)); enzyme: 1-acyl-sn-glycerol-3-phosphate acyltransferase epsilon (AGPAT5)
4. Cytidine triphosphate + PA(18:0/18:1(9Z)) => CDP-DG(18:0/18:1(9Z)) + Pyrophosphate; enzyme: Phosphatidate cytidylyltransferase 2 (CDS2); EC 2.7.7.41
5. CDP-DG(18:0/18:1(9Z)) + Glycerol 3-phosphate => Cytidine monophosphate + PGP(18:0/18:1(9Z)); enzyme: CDP-diacylglycerol--glycerol-3-phosphate 3-phosphatidyltransferase, mitochondrial (PGS1); EC 2.7.8.5
6. Water + PGP(18:0/18:1(9Z)) => PG(18:0/18:1(9Z)) + Phosphate; enzyme: Phosphatidylglycerophosphatase and protein-tyrosine phosphatase 1 (PTPMT1)
7. PG(18:0/18:1(9Z)) + CDP-DG(22:5(7Z,10Z,13Z,16Z,19Z)/18:1(9Z)) => Cytidine monophosphate + CL(18:0/18:1(9Z)/22:5(7Z,10Z,13Z,16Z,19Z)/18:1(9Z)); enzyme: Cardiolipin synthase (CRLS1)

Linked pathways
Glycolysis via Dihydroxyacetone phosphate

Proteins
Phosphatidate cytidylyltransferase 2 (CDS2, O95674); Cardiolipin synthase (CRLS1, Q9UJA2); CDP-diacylglycerol--glycerol-3-phosphate 3-phosphatidyltransferase, mitochondrial (PGS1, Q32NB8); Glycerol-3-phosphate acyltransferase 1, mitochondrial (GPAM, Q9HCL2); Glycerol-3-phosphate dehydrogenase [NAD(+)], cytoplasmic (GPD1, P21695); Phosphatidylglycerophosphatase and protein-tyrosine phosphatase 1 (PTPMT1, Q8WUK0); 1-acyl-sn-glycerol-3-phosphate acyltransferase epsilon (AGPAT5, Q9NUQ2)

Metabolites
CDP-DG(18:0/18:1(9Z)); CDP-DG(22:5(7Z,10Z,13Z,16Z,19Z)/18:1(9Z)); CL(18:0/18:1(9Z)/22:5(7Z,10Z,13Z,16Z,19Z)/18:1(9Z)); Coenzyme A; Cytidine monophosphate; Cytidine triphosphate; Dihydroxyacetone phosphate; Glycerol 3-phosphate; Hydrogen Ion; LPA(18:0/0:0); NAD; NADH; Oleoyl-CoA; PA(18:0/18:1(9Z)); PG(18:0/18:1(9Z)); PGP(18:0/18:1(9Z)); Phosphate; Pyrophosphate; Stearoyl-CoA; Water

Description
Cardiolipin (CL) is an important component of the inner mitochondrial membrane where it constitutes about 20% of the total lipid composition. It is essential for the optimal function of numerous enzymes that are involved in mitochondrial energy metabolism. (Wikipedia) Cardiolipin biosynthesis occurs mainly in the mitochondria, but there also exists an alternative synthesis route for CDP-diacylglycerol that takes place in the endoplasmic reticulum. This second route may supplement this pathway. All membrane-localized enzymes are coloured dark green in the image. First, dihydroxyacetone phosphate (or glycerone phosphate) from glycolysis is used by the cytosolic enzyme glycerol-3-phosphate dehydrogenase [NAD(+)] to synthesize sn-glycerol 3-phosphate. Second, the mitochondrial outer membrane enzyme glycerol-3-phosphate acyltransferase esterifies an acyl-group to the sn-1 position of sn-glycerol 3-phosphate to form 1-acyl-sn-glycerol 3-phosphate (lysophosphatidic acid or LPA). Third, the enzyme 1-acyl-sn-glycerol-3-phosphate acyltransferase converts LPA into phosphatidic acid (PA or 1,2-diacyl-sn-glycerol 3-phosphate) by esterifying an acyl-group to the sn-2 position of the glycerol backbone. PA is then transferred to the inner mitochondrial membrane to continue cardiolipin synthesis. Fourth, magnesium-dependent phosphatidate cytidylyltransferase catalyzes the conversion of PA into CDP-diacylglycerol. Fifth, CDP-diacylglycerol--glycerol-3-phosphate 3-phosphatidyltransferase synthesizes phosphatidylglycerophosphate (PGP). Sixth, phosphatidylglycerophosphatase and protein-tyrosine phosphatase dephosphorylates PGP to form phosphatidylglycerol (PG). Last, cardiolipin synthase catalyzes the synthesis of cardiolipin by transferring a phosphatidyl group from a second CDP-diacylglycerol to PG. It requires a divalent metal cation cofactor.

References
PMID 16678169, PMID 21173190, PMID 22409430, PMID 18238778, PMID 16460752, PMID 24549054, PMID 7772607, PMID 14702039, PMID 17974005